947 (emmaatlls/git_repository_emma): Cofactor and Prosthetic Group Metabolism
Organism: an organism or community that the file does not name
12 reactions and 14 genes.
The model file names no subsystems; reactions are grouped by the subsystem or pathway that their identifiers have in BiGG, VMH, KEGG or MetaCyc, so a group may be only a fragment of its pathway.

- Apoprotein + CoA -> Acyl carrier protein + Adenosine 3',5'-bisphosphate in the cytosol. CoA:apo-[acyl-carrier-protein] pantetheinephosphotransferase, cytosol (EC 2.7.8.7), encoded by BCAAOG_03319.
- 4-(cytidine 5'-diphospho)-2-C-methyl-D-erythritol + ATP -> 2-phospho-4-(cytidine 5'-diphospho)-2-C-methyl-D-erythritol + ADP + H+ in the cytosol. 4-(cytidine 5'-diphospho)-2-C-methyl-D-erythritol kinase, encoded by BCAAOG_03349.
- Nicotinate D-ribonucleoside + Phosphate <-> Nicotinate + Alpha-D-Ribose 1-phosphate + H+ in the cytosol. Nucleotide phosphatase, no gene assigned.
- Fe2+ + Staphyloferrin A <-> Iron bound extracellular staphyloferrin A in the extracellular space. Staphyloferrin A Mediated Iron Acquisition, encoded by BCAAOG_03114.
- Fe2+ + Staphyloferrin B <-> Iron bound extracellular staphyloferrin B in the extracellular space. Staphyloferrin B Mediated Iron Acquisition, encoded by BCAAOG_03114.
- Hydrogen peroxide + Reduced thioredoxin -> 2 H2O + Oxidized thioredoxin in the cytosol. Hydrogen peroxide reductase (thioredoxin) (EC 1.11.1.15, 1.11.1.16), encoded by BCAAOG_00125 or BCAAOG_00465 or BCAAOG_01873 or BCAAOG_03573 or (BCAAOG_00125 and BCAAOG_00465) or (BCAAOG_00125 and BCAAOG_01873) or (BCAAOG_00125 and BCAAOG_03573) or (BCAAOG_00465 and BCAAOG_01694).
- ATP + L-Cysteine + 1-deoxy-D-xylulose 5-phosphate + L-Tyrosine -> 4-Hydroxy-benzyl alcohol + 4-Methyl-5-(2-phosphoethyl)-thiazole + L-Alanine + AMP + CO2 + H2O + Diphosphate + H+ in the cytosol. Thiazole phosphate synthesis, encoded by BCAAOG_00376.
- GcvH N6-(lipoyl)lysine + Glycine + H+ -> CO2 + S-Aminomethyldihydrolipoylprotein (gcvH) in the cytosol. Glycine-cleavage complex, encoded by BCAAOG_00633 and BCAAOG_00634 and BCAAOG_00635.
- S-Aminomethyldihydrolipoylprotein (gcvH) + 5,6,7,8-Tetrahydrofolate -> Dihydrolipolprotein (gcvH) + 5,10-Methylenetetrahydrofolate + Ammonium in the cytosol. Glycine cleavage complex, encoded by BCAAOG_00635 and BCAAOG_03128.
- Dihydrolipolprotein (gcvH) + NAD+ <-> GcvH N6-(lipoyl)lysine + H+ + NADH in the cytosol. Glycine-cleavage complex, encoded by BCAAOG_00635.
- N-Lipoyl gcvh-L protein + NAD+ -> N-Lipoyl ADP-ribose gcvh-L protein + Nicotinamide in the cytosol. GcvH-L complex ADP ribosylation, no gene assigned.
- N-Lipoyl ADP-ribose gcvh-L protein + H2O -> ADPribose + N-Lipoyl gcvh-L protein + H+ in the cytosol. GcvH-L complex reverse ADP ribosylation, encoded by BCAAOG_00796.

Genes: BCAAOG_03319, BCAAOG_03349, BCAAOG_00633, BCAAOG_00634, BCAAOG_00635, BCAAOG_03128, BCAAOG_00796, BCAAOG_03114, BCAAOG_00125, BCAAOG_00465, BCAAOG_01873, BCAAOG_03573, BCAAOG_01694, BCAAOG_00376